A KEGG organism pathway
Organism: Trichodesmium erythraeum (Prokaryotes > Bacteria > Cyanobacteriota > Trichodesmium)
Projected from a reference pathway through KEGG orthologs, so not all of it need apply to this organism.

Reaction sequence 1:
Step 1: IMP => Xanthosine 5'-phosphate. IMP + NAD+ + H2O <=> Xanthosine 5'-phosphate + NADH + H+ (R01130, EC 1.1.1.205). Catalysed by IMP dehydrogenase: Tery_3306.
Step 2: Xanthosine 5'-phosphate => GMP. ATP + Xanthosine 5'-phosphate + Ammonia <=> AMP + Diphosphate + GMP (R01230, EC 6.3.5.2). Catalysed by GMP synthase (glutamine-hydrolysing): Tery_0907. Alternatively: ATP + Xanthosine 5'-phosphate + L-Glutamine + H2O <=> AMP + Diphosphate + GMP + L-Glutamate (R01231, EC 6.3.5.2). Catalysed by GMP synthase (glutamine-hydrolysing): Tery_0907.
Step 3: GMP <=> GDP. ATP + GMP <=> ADP + GDP (R00332, EC 2.7.4.8). Catalysed by guanylate kinase: Tery_2834.
Step 4: GDP <=> GTP. ATP + GDP <=> ADP + GTP (R00330, EC 2.7.4.6). Catalysed by nucleoside-diphosphate kinase: Tery_1141.

Reaction sequence 2:
Step 1: UMP <=> UDP. ATP + UMP <=> ADP + UDP (R00158, EC 2.7.4.22). Catalysed by uridylate kinase: Tery_3779.
Step 2: UDP <=> UTP. ATP + UDP <=> ADP + UTP (R00156, EC 2.7.4.6). Catalysed by nucleoside-diphosphate kinase: Tery_1141.
Step 3: UTP => CTP. ATP + UTP + Ammonia <=> ADP + Orthophosphate + CTP (R00571, EC 6.3.4.2). Catalysed by CTP synthase: Tery_2872. Alternatively: ATP + UTP + L-Glutamine + H2O <=> ADP + Orthophosphate + CTP + L-Glutamate (R00573, EC 6.3.4.2). Catalysed by CTP synthase: Tery_2872.
Step 4: CTP <=> CDP. ATP + CDP <=> ADP + CTP (R00570, EC 2.7.4.6). Catalysed by nucleoside-diphosphate kinase: Tery_1141.

Reaction sequence 3:
Step 1: IMP => N6-(1,2-Dicarboxyethyl)-AMP. GTP + IMP + L-Aspartate <=> GDP + Orthophosphate + N6-(1,2-Dicarboxyethyl)-AMP (R01135, EC 6.3.4.4). Catalysed by adenylosuccinate synthase: Tery_3282.
Step 2: N6-(1,2-Dicarboxyethyl)-AMP => AMP. N6-(1,2-Dicarboxyethyl)-AMP <=> Fumarate + AMP (R01083, EC 4.3.2.2). Catalysed by adenylosuccinate lyase: Tery_4169.
Step 3: AMP <=> ADP. ATP + AMP <=> 2 ADP (R00127, EC 2.7.4.3). Catalysed by adenylate kinase: Tery_2993.
Step 4: ADP <=> ATP. ATP + NDP <=> ADP + Nucleoside triphosphate (R00331, EC 2.7.4.6). Catalysed by nucleoside-diphosphate kinase: Tery_1141.

Reaction sequence 4 (genes listed for only part of it):
Step 1: UDP <=> dUDP. Reaction R02018. No gene is listed for this step.
Step 2: dUDP <=> dUTP. ATP + dUDP <=> ADP + dUTP (R02331, EC 2.7.4.6). Catalysed by nucleoside-diphosphate kinase: Tery_1141.
Step 3: dUTP => dUMP. dUTP + H2O <=> dUMP + Diphosphate (R02100, EC 3.6.1.23). Catalysed by dUTP diphosphatase: Tery_2083.
Step 4: dUMP => dTMP. 5,10-Methylenetetrahydrofolate + dUMP + NADPH + H+ <=> Tetrahydrofolate + dTMP + NADP+ (R06613, EC 2.1.1.148). Catalysed by thymidylate synthase (FAD): Tery_2082.
Step 5: dTMP => dTDP. ATP + dTMP <=> ADP + dTDP (R02094, EC 2.7.4.9). Catalysed by dTMP kinase: Tery_1564.
Step 6: dTDP <=> dTTP. ATP + dTDP <=> ADP + dTTP (R02093, EC 2.7.4.6). Catalysed by nucleoside-diphosphate kinase: Tery_1141.

Reaction sequence 5 (genes listed for only part of it):
Step 1: ADP => dADP. Reaction R02017. No gene is listed for this step.
Step 2: dADP <=> dATP. ATP + dADP <=> ADP + dATP (R01137, EC 2.7.4.6). Catalysed by nucleoside-diphosphate kinase: Tery_1141.
Step 3: New starting compound: GDP => dGDP. Reaction R02019. No gene is listed for this step.
Step 4: dGDP <=> dGTP. ATP + dGDP <=> ADP + dGTP (R01857, EC 2.7.4.6). Catalysed by nucleoside-diphosphate kinase: Tery_1141.
Step 5: New starting compound: CDP => dCDP. Reaction R02024. No gene is listed for this step.
Step 6: dCDP <=> dCTP. ATP + dCDP <=> ADP + dCTP (R02326, EC 2.7.4.6). Catalysed by nucleoside-diphosphate kinase: Tery_1141.
Step 7: New starting compound: UDP <=> dUDP. Reaction R02018. No gene is listed for this step.
Step 8: dUDP <=> dUTP. Reaction R02331 (Tery_1141), as in step 2 of reaction sequence 4.

Reaction sequence 6 (genes listed for only part of it):
Step 1: AMP => IMP. Reaction R00181. No gene is listed for this step.
Step 2: IMP => Inosine. IMP + H2O <=> Inosine + Orthophosphate (R01126, EC 3.1.3.5). Catalysed by 5'/3'-nucleotidase: Tery_1774, Tery_2384, Tery_3481.
Step 3: From the substrate of step 1: AMP => Adenosine. AMP + H2O <=> Adenosine + Orthophosphate (R00183, EC 3.1.3.5). Catalysed by 5'/3'-nucleotidase: Tery_1774, Tery_2384, Tery_3481.
Step 4: Adenosine => Inosine. Adenosine + H2O <=> Inosine + Ammonia (R01560, EC 3.5.4.4). Catalysed by adenosine deaminase: Tery_3281; purine-nucleoside/S-methyl-5'-thioadenosine phosphorylase / adenosine deaminase: Tery_3353.
Step 5: Inosine <=> Hypoxanthine. Inosine + Orthophosphate <=> Hypoxanthine + alpha-D-Ribose 1-phosphate (R01863, EC 2.4.2.1). Catalysed by purine-nucleoside/S-methyl-5'-thioadenosine phosphorylase / adenosine deaminase: Tery_3353.
Step 6: Hypoxanthine => Xanthine. Reaction R01768 or R01769. No gene is listed for this step.
Step 7: Xanthine => Urate. Reaction R02103 or R02107. No gene is listed for this step.

Reaction sequence 7 (genes listed for only part of it):
Step 1: GMP => Guanosine. GMP + H2O <=> Guanosine + Orthophosphate (R01227, EC 3.1.3.5). Catalysed by 5'/3'-nucleotidase: Tery_1774, Tery_2384, Tery_3481.
Step 2: Guanosine <=> Guanine. Guanosine + Orthophosphate <=> Guanine + alpha-D-Ribose 1-phosphate (R02147, EC 2.4.2.1). Catalysed by purine-nucleoside/S-methyl-5'-thioadenosine phosphorylase / adenosine deaminase: Tery_3353.
Step 3: Guanine => Xanthine. Reaction R01676. No gene is listed for this step.
Step 4: Xanthine => Urate. Reaction R02103 or R02107. No gene is listed for this step.

Further reactions:
- Adenine <=> AMP. AMP + Diphosphate <=> Adenine + 5-Phospho-alpha-D-ribose 1-diphosphate (R00190, EC 2.4.2.7). Catalysed by adenine phosphoribosyltransferase: Tery_0435.
- dGMP => Deoxyguanosine. dGMP + H2O <=> Deoxyguanosine + Orthophosphate (R01968, EC 3.1.3.5). Catalysed by 5'/3'-nucleotidase: Tery_1774, Tery_2384, Tery_3481.
- dGMP <=> dGDP. ATP + dGMP <=> ADP + dGDP (R02090, EC 2.7.4.8). Catalysed by guanylate kinase: Tery_2834.
- Cytosine => Uracil. Cytosine + H2O <=> Uracil + Ammonia (R00974, EC 3.5.4.1). Catalysed by cytosine/creatinine deaminase: Tery_4570.
- Uracil => UMP. UMP + Diphosphate <=> Uracil + 5-Phospho-alpha-D-ribose 1-diphosphate (R00966, EC 2.4.2.9). Catalysed by uracil phosphoribosyltransferase: Tery_2191; pyrimidine operon attenuation protein / uracil phosphoribosyltransferase: Tery_1858.
- UMP => Uridine. UMP + H2O <=> Uridine + Orthophosphate (R00963, EC 3.1.3.5). Catalysed by 5'/3'-nucleotidase: Tery_1774, Tery_2384, Tery_3481.
- CMP => Cytidine. CMP + H2O <=> Cytidine + Orthophosphate (R00511, EC 3.1.3.5). Catalysed by 5'/3'-nucleotidase: Tery_1774, Tery_2384, Tery_3481.
- CMP <=> CDP. ATP + CMP <=> ADP + CDP (R00512, EC 2.7.4.25). Catalysed by pantoate ligase / CMP/dCMP kinase: Tery_2799.
- dCMP => dUMP. dCMP + H2O <=> dUMP + Ammonia (R01663, EC 3.5.4.12). Catalysed by dCMP deaminase: Tery_2084.
- dUMP => dUDP. ATP + dUMP <=> ADP + dUDP (R02098, EC 2.7.4.9). Catalysed by dTMP kinase: Tery_1564.
- dUMP => Deoxyuridine. dUMP + H2O <=> Deoxyuridine + Orthophosphate (R02102, EC 3.1.3.5). Catalysed by 5'/3'-nucleotidase: Tery_1774, Tery_2384, Tery_3481.
- dCMP => Deoxycytidine. dCMP + H2O <=> Deoxycytidine + Orthophosphate (R01664, EC 3.1.3.5). Catalysed by 5'/3'-nucleotidase: Tery_1774, Tery_2384, Tery_3481.
- dCMP <=> dCDP. ATP + dCMP <=> ADP + dCDP (R01665, EC 2.7.4.25). Catalysed by pantoate ligase / CMP/dCMP kinase: Tery_2799.
- dTMP => Thymidine. dTMP + H2O <=> Thymidine + Orthophosphate (R01569, EC 3.1.3.5). Catalysed by 5'/3'-nucleotidase: Tery_1774, Tery_2384, Tery_3481.
- dTTP => dTMP. dTTP + H2O <=> dTMP + Diphosphate (R11323, EC 3.6.1.-). Catalysed by nucleoside triphosphate pyrophosphatase: Tery_0163.
- Adenosine <=> Adenine. Adenosine + Orthophosphate <=> Adenine + alpha-D-Ribose 1-phosphate (R01561, EC 2.4.2.1). Catalysed by purine-nucleoside/S-methyl-5'-thioadenosine phosphorylase / adenosine deaminase: Tery_3353.
- Xanthosine 5'-phosphate => Xanthosine. Xanthosine 5'-phosphate + H2O <=> Xanthosine + Orthophosphate (R02719, EC 3.1.3.5). Catalysed by 5'/3'-nucleotidase: Tery_1774, Tery_2384, Tery_3481.
- ATP => dATP. dATP + Thioredoxin disulfide + H2O <=> ATP + Thioredoxin (R02014, EC 1.17.4.2). Catalysed by ribonucleotide reductase, class II: Tery_0425.
- GTP => dGTP. dGTP + Thioredoxin disulfide + H2O <=> GTP + Thioredoxin (R02020, EC 1.17.4.2). Catalysed by ribonucleotide reductase, class II: Tery_0425.
- UTP => UMP. UTP + H2O <=> UMP + Diphosphate (R00662, EC 3.6.1.-). Catalysed by nucleoside triphosphate pyrophosphatase: Tery_0163.
- UTP => dUTP. dUTP + Thioredoxin disulfide + H2O <=> UTP + Thioredoxin (R02023, EC 1.17.4.2). Catalysed by ribonucleotide reductase, class II: Tery_0425.
- CTP => CMP. CTP + H2O <=> CMP + Diphosphate (R00515, EC 3.6.1.-). Catalysed by nucleoside triphosphate pyrophosphatase: Tery_0163.
- CTP => dCTP. dCTP + Thioredoxin disulfide + H2O <=> CTP + Thioredoxin (R02022, EC 1.17.4.2). Catalysed by ribonucleotide reductase, class II: Tery_0425.
- XTP => Xanthosine 5'-phosphate. XTP + H2O <=> Xanthosine 5'-phosphate + Diphosphate (R02720, EC 3.6.1.66). Catalysed by XTP/dITP diphosphohydrolase: Tery_1005.
- dIDP <=> dITP. ATP + dIDP <=> ADP + dITP (R03530, EC 2.7.4.6). Catalysed by nucleoside-diphosphate kinase: Tery_1141.
- dITP => 2'-Deoxyinosine 5'-phosphate. dITP + H2O <=> 2'-Deoxyinosine 5'-phosphate + Diphosphate (R03531, EC 3.6.1.66). Catalysed by XTP/dITP diphosphohydrolase: Tery_1005.
- 2'-Deoxyinosine 5'-phosphate => Deoxyinosine. 2'-Deoxyinosine 5'-phosphate + H2O <=> Deoxyinosine + Orthophosphate (R12958, EC 3.1.3.5). Catalysed by 5'/3'-nucleotidase: Tery_1774, Tery_2384, Tery_3481.
- IDP <=> ITP. ATP + IDP <=> ADP + ITP (R00722, EC 2.7.4.6). Catalysed by nucleoside-diphosphate kinase: Tery_1141.
- dAMP <=> dADP. ATP + dAMP <=> ADP + dADP (R01547, EC 2.7.4.3). Catalysed by adenylate kinase: Tery_2993.
- dAMP => Deoxyadenosine. dAMP + H2O <=> Deoxyadenosine + Orthophosphate (R02088, EC 3.1.3.5). Catalysed by 5'/3'-nucleotidase: Tery_1774, Tery_2384, Tery_3481.
- Deoxyadenosine => Deoxyinosine. Deoxyadenosine + H2O <=> Deoxyinosine + Ammonia (R02556, EC 3.5.4.4). Catalysed by adenosine deaminase: Tery_3281.

This pathway is Nucleotide metabolism - Trichodesmium erythraeum.
KEGG pathway ter01232
Class: Pathway map

Modules complete in this genome:
- Adenine ribonucleotide biosynthesis, IMP => ADP,ATP (M00049)
- Guanine ribonucleotide biosynthesis, IMP => GDP,GTP (M00050)
- Pyrimidine ribonucleotide biosynthesis, UMP => UDP/UTP,CDP/CTP (M00052)
